# Glycerophospholipid metabolism - Aggregatibacter actinomycetemcomitans D7S-1
KEGG pathway aan00564
Organism: Aggregatibacter actinomycetemcomitans D7S-1 (Prokaryotes > Bacteria > other Gammaproteobacteria > Aggregatibacter)
Projected from a reference pathway through KEGG orthologs, so not all of it need apply to this organism.
Class: Metabolism > Lipid metabolism

## Phosphatidylethanolamine (PE) biosynthesis, PA => PS => PE (module M00093, complete in this genome)
1) Phosphatidate => CDP-diacylglycerol. CTP + Phosphatidate <=> Diphosphate + CDP-diacylglycerol (R01799, EC 2.7.7.41). Catalysed by phosphatidate cytidylyltransferase: D7S_00917, D7S_00929.
2) CDP-diacylglycerol => Phosphatidylserine. CDP-diacylglycerol + L-Serine <=> CMP + Phosphatidylserine (R01800, EC 2.7.8.8). Catalysed by CDP-diacylglycerol---serine O-phosphatidyltransferase: pssA (D7S_00865).
3) Phosphatidylserine => Phosphatidylethanolamine. Phosphatidylserine <=> Phosphatidylethanolamine + CO2 (R02055, EC 4.1.1.65). Catalysed by phosphatidylserine decarboxylase: D7S_01175.

## Further reactions
- 1,2-Diacyl-sn-glycerol => Phosphatidate. ATP + 1,2-Diacyl-sn-glycerol <=> ADP + Phosphatidate (R02240, EC 2.7.1.107). Catalysed by diacylglycerol kinase (ATP): D7S_01066.
- sn-Glycero-3-phosphocholine => sn-Glycerol 3-phosphate + Choline. sn-Glycero-3-phosphocholine + H2O <=> Choline + sn-Glycerol 3-phosphate (R01030, EC 3.1.4.46). Catalysed by glycerophosphoryl diester phosphodiesterase: D7S_00846.
- sn-Glycerol 3-phosphate <=> Glycerone phosphate. sn-Glycerol 3-phosphate + NAD+ <=> Glycerone phosphate + NADH + H+ (R00842, EC 1.1.1.94). Catalysed by glycerol-3-phosphate dehydrogenase (NAD(P)+): D7S_01223.
- 1-Acyl-sn-glycerol 3-phosphate => Phosphatidate. Phosphatidate + CoA <=> 1-Acyl-sn-glycerol 3-phosphate + Acyl-CoA (R02241, EC 2.3.1.51). Catalysed by 1-acyl-sn-glycerol-3-phosphate acyltransferase: D7S_01983.
- sn-Glycerol 3-phosphate <=> Glycerone phosphate. sn-Glycerol 3-phosphate + NADP+ <=> Glycerone phosphate + NADPH + H+ (R00844, EC 1.1.1.94). Catalysed by glycerol-3-phosphate dehydrogenase (NAD(P)+): D7S_01223.
- sn-Glycerol 3-phosphate <=> Glycerone phosphate. sn-Glycerol 3-phosphate + FAD <=> Glycerone phosphate + FADH2 (R00848, EC 1.1.5.3). Catalysed by glycerol-3-phosphate dehydrogenase: D7S_00455.
- sn-Glycerol 3-phosphate => 1-Acyl-sn-glycerol 3-phosphate. sn-Glycerol 3-phosphate + Acyl-CoA <=> 1-Acyl-sn-glycerol 3-phosphate + CoA (R00851, EC 2.3.1.15). Catalysed by glycerol-3-phosphate O-acyltransferase: D7S_00854.
- sn-Glycerol 3-phosphate => 1-Acyl-sn-glycerol 3-phosphate. Acyl phosphate + sn-Glycerol 3-phosphate <=> 1-Acyl-sn-glycerol 3-phosphate + Orthophosphate (R12241, EC 2.3.1.275). Catalysed by acyl phosphate:glycerol-3-phosphate acyltransferase: D7S_01911.
- sn-Glycero-3-phosphoethanolamine => Ethanolamine + sn-Glycerol 3-phosphate. sn-Glycero-3-phosphoethanolamine + H2O <=> Ethanolamine + sn-Glycerol 3-phosphate (R01470, EC 3.1.4.46). Catalysed by glycerophosphoryl diester phosphodiesterase: D7S_00846.
- 2-Acyl-sn-glycero-3-phosphoethanolamine => Phosphatidylethanolamine. Acyl-[acyl-carrier protein] + 2-Acyl-sn-glycero-3-phosphoethanolamine <=> Acyl-carrier protein + Phosphatidylethanolamine (R04864, EC 2.3.1.40). Catalysed by acyl-[acyl-carrier-protein]-phospholipid O-acyltransferase / long-chain-fatty-acid--[acyl-carrier-protein] ligase: D7S_00070.
- CDP-diacylglycerol => Phosphatidylglycerophosphate. CDP-diacylglycerol + sn-Glycerol 3-phosphate <=> CMP + Phosphatidylglycerophosphate (R01801, EC 2.7.8.5). Catalysed by CDP-diacylglycerol---glycerol-3-phosphate 3-phosphatidyltransferase: D7S_02072.
- Phosphatidylglycerophosphate => Phosphatidylglycerol. Phosphatidylglycerophosphate + H2O <=> Phosphatidylglycerol + Orthophosphate (R02029, EC 3.1.3.27). Catalysed by phosphatidylglycerophosphatase A: D7S_02388; phosphatidylglycerophosphatase B: D7S_02206.
- Phosphatidylglycerol => Cardiolipin. 2 Phosphatidylglycerol <=> Cardiolipin + Glycerol (R07390, EC 2.7.8.-). Catalysed by cardiolipin synthase A/B: cls (D7S_02355).

## Other genes on the map
- D7S_02910: hydrolase [K01048; EC 3.1.1.5]

## Modules complete in this genome
- Phosphatidylethanolamine (PE) biosynthesis, PA => PS => PE (M00093)
